One subsystem of Listeria_monocytogenes_4b_F2365 (opencobra/cobratoolbox), a genome-scale metabolic model of Listeria monocytogenes ATCC 19115: 16 reactions and 30 genes.

1. beta-D-Glucose-6-phosphateNADP+ 1-oxoreductase, EC 1.1.1.363, 1.1.1.49
   Nicotinamide adenine dinucleotide phosphate + beta-D-glucose 6-phosphate <-> proton + Nicotinamide adenine dinucleotide phosphate - reduced + 6-phospho-D-glucono-1,5-lactone  (cytosol)
   Genes: 265669.14.peg.1986

2. glucose 6-phosphate dehydrogenase, EC 1.1.1.363, 1.1.1.49
   Nicotinamide adenine dinucleotide phosphate + D-Glucose 6-phosphate <-> proton + Nicotinamide adenine dinucleotide phosphate - reduced + 6-phospho-D-glucono-1,5-lactone  (cytosol)
   Genes: 265669.14.peg.1986

3. 6-phosphogluconolactonase, EC 3.1.1.31
   Water + 6-phospho-D-glucono-1,5-lactone -> proton + 6-Phospho-D-gluconate  (cytosol)
   Genes: 265669.14.peg.582

4. phosphogluconate dehydrogenase, EC 1.1.1.351, 1.1.1.44
   Nicotinamide adenine dinucleotide phosphate + 6-Phospho-D-gluconate -> Nicotinamide adenine dinucleotide phosphate - reduced + carbon dioxide + D-ribulose 5-phosphate(2-)  (cytosol)
   Genes: 265669.14.peg.1387

5. ribulose 5-phosphate 3-epimerase, EC 5.1.3.1
   D-ribulose 5-phosphate(2-) <-> D-xylulose 5-phosphate(2-)  (cytosol)
   Genes: 265669.14.peg.524 or 265669.14.peg.530 or 265669.14.peg.2628 or 265669.14.peg.1832 or 265669.14.peg.2630

6. transketolase, EC 2.2.1.1
   alpha-D-Ribose 5-phosphate + D-xylulose 5-phosphate(2-) <-> Glyceraldehyde 3-phosphate + Sedoheptulose 7-phosphate  (cytosol)
   Genes: (265669.14.peg.1050 and 265669.14.peg.1051) or 265669.14.peg.1316 or 265669.14.peg.2629 or 265669.14.peg.360

7. 2-Deoxy-D-ribose-5-phosphate acetaldehyde-lyase
   2-deoxy-D-ribose 5-phosphate(2-) <-> acetaldehyde + Glyceraldehyde 3-phosphate  (cytosol)
   Genes: 265669.14.peg.2003

8. transaldolase, EC 2.2.1.2
   Glyceraldehyde 3-phosphate + Sedoheptulose 7-phosphate <-> D-Erythrose 4-phosphate + D-Fructose 6-phosphate  (cytosol)
   Genes: 265669.14.peg.2719 or 265669.14.peg.361 or 265669.14.peg.525 or 265669.14.peg.668

9. Sedoheptulose 1,7-bisphosphate D-glyceraldehyde-3-phosphate-lyase, EC 4.1.2, 4.1.2.13
   Sedoheptulose 1,7-bisphosphate <-> D-Erythrose 4-phosphate + Dihydroxyacetone phosphate  (cytosol)
   Genes: 265669.14.peg.2152 or 265669.14.peg.2518

10. transketolase, EC 2.2.1.1
   D-Erythrose 4-phosphate + D-xylulose 5-phosphate(2-) <-> Glyceraldehyde 3-phosphate + D-Fructose 6-phosphate  (cytosol)
   Genes: (265669.14.peg.1050 and 265669.14.peg.1051) or 265669.14.peg.1316 or 265669.14.peg.2629 or 265669.14.peg.360

11. ATPSedoheptulose 7-phosphate 1-phosphotransferase, EC 2.7.1, 2.7.1.11
   ATP + Sedoheptulose 7-phosphate -> proton + ADP + Sedoheptulose 1,7-bisphosphate  (cytosol)
   Genes: 265669.14.peg.1582

12. ribose-5-phosphate isomerase, EC 5.3.1.6
   alpha-D-Ribose 5-phosphate <-> D-ribulose 5-phosphate(2-)  (cytosol)
   Genes: 265669.14.peg.2631 or 265669.14.peg.2643 or 265669.14.peg.363 or 265669.14.peg.523 or 265669.14.peg.991

13. gluconokinase, EC 2.7.1.12
   ATP + D-gluconate -> proton + ADP + 6-Phospho-D-gluconate  (cytosol)
   Genes: 265669.14.peg.2680

14. phosphopentomutase, EC 5.4.2, 5.4.2.2, 5.4.2.7
   alpha-D-Ribose 1-phosphate <-> alpha-D-Ribose 5-phosphate  (cytosol)
   Genes: 265669.14.peg.1969

15. phosphoribosylpyrophosphate synthetase, EC 2.7.6.1
   ATP + alpha-D-Ribose 5-phosphate <-> proton + AMP + 5-Phospho-alpha-D-ribose 1-diphosphate  (cytosol)
   Genes: 265669.14.peg.211 or 265669.14.peg.534

16. 2-Deoxy-D-ribose 1-phosphate 1,5-phosphomutase Pentose phosphate pathway EC:5.4.2.7
   2-Deoxy-D-ribose 1-phosphate <-> 2-deoxy-D-ribose 5-phosphate(2-)  (cytosol)
   Genes: 265669.14.peg.1969

Genes: 265669.14.peg.2003, 265669.14.peg.2152, 265669.14.peg.2518, 265669.14.peg.1986, 265669.14.peg.1387, 265669.14.peg.2680, 265669.14.peg.1582, 265669.14.peg.582, 265669.14.peg.1969, 265669.14.peg.211, 265669.14.peg.534, 265669.14.peg.524, 265669.14.peg.530, 265669.14.peg.2628, 265669.14.peg.1832, 265669.14.peg.2630, 265669.14.peg.2631, 265669.14.peg.2643, 265669.14.peg.363, 265669.14.peg.523, 265669.14.peg.991, 265669.14.peg.2719, 265669.14.peg.361, 265669.14.peg.525, 265669.14.peg.668, 265669.14.peg.1050, 265669.14.peg.1051, 265669.14.peg.1316, 265669.14.peg.2629, 265669.14.peg.360

Subsystem: Pentose phosphate pathway